One subsystem of AGORA2 Escherichia coli KTE119, a genome-scale metabolic model of Escherichia coli KTE119, version 2.01: 28 reactions and 18 genes.

1. oxidoreductase, EC 1.14.13.-
   2-Octaprenyl-3-methyl-6-methoxy-1,4-benzoquinone + Nicotinamide adenine dinucleotide phosphate - reduced + O2 → Water + Nicotinamide adenine dinucleotide phosphate + 2-Octaprenyl-3-methyl-5-hydroxy-6-methoxy-1,4-benzoquinone  (cytosol)
   Genes: 1182710.3.1130_16.peg

2. 3-demethylubiquinone-9 3-o-methyltransferase, EC 2.1.1.64
   S-Adenosyl-L-methionine + 2-Octaprenyl-3-methyl-5-hydroxy-6-methoxy-1,4-benzoquinone ⇌ S-Adenosyl-L-homocysteine + Ubiquinone-8  (cytosol)
   Genes: 1182710.3.2879_11.peg or 1182710.3.2879_11.peg

3. S-adenosylmethione,2-demthylmenaquinone methyltransferase (menaquinone 7)
   S-Adenosyl-L-homocysteine + Menaquinol 7 + Nicotinamide adenine dinucleotide phosphate → 2-Demethylmenaquinone 7 + S-Adenosyl-L-methionine + Nicotinamide adenine dinucleotide phosphate - reduced  (cytosol)

4. 1,4-dihydroxy-2-naphthoate polyprenyltransferase, EC 2.5.1.74
   2-Demethylmenaquinone 7 + Carbon dioxide + Nicotinamide adenine dinucleotide - reduced + Diphosphate → 1,4-Dihydroxy-2-naphthoate + all-trans-Heptaprenyl diphosphate + Nicotinamide adenine dinucleotide  (cytosol)

5. 1,4-dihydroxy-2-naphthoate octaprenyltransferase
   1,4-Dihydroxy-2-naphthoate + all-trans-Octaprenyl diphosphate → 2-Demethylmenaquinone 8 + Carbon dioxide + proton + Diphosphate  (cytosol)
   Genes: 1182710.3.4665.peg

6. S-adenosylmethione:2-demthylmenaquinone methyltransferase (menaquinone 8)
   2-Demethylmenaquinone 8 + S-Adenosyl-L-methionine ⇌ S-Adenosyl-L-homocysteine + proton + Menaquinone 8  (cytosol)
   Genes: 1182710.3.4565.peg

7. 1,4-dihydroxy-2-naphthoate octaprenyltransferase, EC 2.5.1.74
   1,4-Dihydroxy-2-naphthoate + proton + all-trans-Octaprenyl diphosphate → 2-Demethylmenaquinol 8 + Carbon dioxide + Diphosphate  (cytosol)

8. S-adenosylmethione:2-demthylmenaquinole methyltransferase (menaquinone 8), EC 2.1.1.163
   2-Demethylmenaquinol 8 + S-Adenosyl-L-methionine → S-Adenosyl-L-homocysteine + proton + Menaquinol 8  (cytosol)

9. 3-Dimethylubiquinonol 3-methyltransferase, EC 2.1.1.64
   2-Octaprenyl-3-methyl-5-hydroxy-6-methoxy-1,4-benzoquinol + S-Adenosyl-L-methionine → S-Adenosyl-L-homocysteine + proton + Ubiquinol-8  (cytosol)

10. 2-octaprenyl-6-hydroxyphenol methylase, EC 2.1.1.222, 2.1.1.64
   2-Octaprenyl-6-hydroxyphenol + S-Adenosyl-L-methionine → 2-Octaprenyl-6-methoxyphenol + S-Adenosyl-L-homocysteine + proton  (cytosol)
   Genes: 1182710.3.2879_11.peg or 1182710.3.2879_11.peg

11. 2-octaprenyl-6-methoxyphenol hydroxylase, EC 1.14.13.-
   2-Octaprenyl-6-methoxyphenol + O2 → 2-Octaprenyl-6-methoxy-1,4-benzoquinone + Water  (cytosol)
   Genes: 1182710.3.3588.peg

12. 2-octaprenyl-6-methoxyphenol hydroxylase (anaerobic), EC 1.14.13.-
   2-Octaprenyl-6-methoxyphenol + 2 ATP + 3 Water + Nicotinamide adenine dinucleotide → 2-Octaprenyl-6-methoxy-1,4-benzoquinol + 2 ADP + 3 proton + Nicotinamide adenine dinucleotide - reduced + 2 hydrogenphosphate  (cytosol)

13. 2-Octaprenyl-6-methoxy-benzoquinol methylase, EC 2.1.1.201
   2-Octaprenyl-6-methoxy-1,4-benzoquinol + S-Adenosyl-L-methionine → 2-Octaprenyl-3-methyl-6-methoxy- 1,4-benzoquinol + S-Adenosyl-L-homocysteine + proton  (cytosol)

14. 2-Octaprenyl-3-methyl-6-methoxy-1,4-benzoquinol hydroxylase (anaerobic), EC 1.14.13.-
   2-Octaprenyl-3-methyl-6-methoxy- 1,4-benzoquinol + 2 ATP + 3 Water + Nicotinamide adenine dinucleotide → 2-Octaprenyl-3-methyl-5-hydroxy-6-methoxy-1,4-benzoquinol + 2 ADP + 3 proton + Nicotinamide adenine dinucleotide - reduced + 2 hydrogenphosphate  (cytosol)

15. Chorismate pyruvate lyase, EC 4.1.3.40
   chorismate → 4-hydroxybenzoate + Pyruvate  (cytosol)
   Genes: 1182710.3.4776_1.peg

16. Hydroxybenzoate octaprenyltransferase, EC 2.5.1.39
   4-hydroxybenzoate + all-trans-Octaprenyl diphosphate → 3-Octaprenyl-4-hydroxybenzoate + Diphosphate  (cytosol)
   Genes: 1182710.3.4777_4.peg

17. Octaprenyl-hydroxybenzoate decarboxylase, EC 4.1.1.-
   3-Octaprenyl-4-hydroxybenzoate + proton → 2-Octaprenylphenol + Carbon dioxide  (cytosol)
   Genes: 1182710.3.4573_6.peg

18. R04987, EC 1.14.13.-
   2-Octaprenylphenol + proton + Nicotinamide adenine dinucleotide phosphate - reduced + O2 → 2-Octaprenyl-6-hydroxyphenol + Water + Nicotinamide adenine dinucleotide phosphate  (cytosol)
   Genes: 1182710.3.3587.peg

19. 2-Octaprenylphenol hydroxylase (anaerobic)
   2-Octaprenylphenol + 2 ATP + 3 Water + Nicotinamide adenine dinucleotide → 2-Octaprenyl-6-hydroxyphenol + 2 ADP + 3 proton + Nicotinamide adenine dinucleotide - reduced + 2 hydrogenphosphate  (cytosol)

20. 2 succinyl 6 hydroxy 2 4 cyclohexadiene 1 carboxylate synthase, EC 4.2.99.20, 2.2.1.9
   2-Oxoglutarate + proton + Isochorismate ⇌ 2-Succinyl-6-hydroxy-2,4-cyclohexadiene-1-carboxylate + Carbon dioxide + Pyruvate  (cytosol)

21. O-succinylbenzoate-CoA synthase, EC 4.2.1.-
   2-Succinyl-6-hydroxy-2,4-cyclohexadiene-1-carboxylate → Water + o-Succinylbenzoate  (cytosol)
   Genes: 1182710.3.2910.peg

22. o-succinylbenzoate-CoA ligase, EC 6.2.1.26
   ATP + Coenzyme A + o-Succinylbenzoate → AMP + Diphosphate + O-Succinylbenzoyl-CoA  (cytosol)
   Genes: 1182710.3.2909.peg

23. 1,4-dihydroxy-2-naphthoyl-CoA synthase
   proton + O-Succinylbenzoyl-CoA → 1,4-Dihydroxy-2-naphthoyl-CoA + Water  (cytosol)
   Genes: A1Y7_RS10205

24. 1,4-dihydroxy-2-naphthoyl-CoA hydrolase
   1,4-Dihydroxy-2-naphthoyl-CoA + Water → Coenzyme A + 1,4-Dihydroxy-2-naphthoate + proton  (cytosol)
   Genes: 1182710.3.2317.peg

25. naphthoate synthase, EC 4.1.3.36
   O-Succinylbenzoyl-CoA → Coenzyme A + 1,4-Dihydroxy-2-naphthoate  (cytosol)
   Genes: 1182710.3.2911.peg

26. isochorismate synthase, EC 5.4.99.6
   chorismate ⇌ Isochorismate  (cytosol)
   Genes: 1182710.3.1057.peg or 1182710.3.2914.peg

27. 2-succinyl-5-enolpyruvyl-6-hydroxy-3-cyclohexene-1-carboxylic-acid synthase, EC 2.2.1.9
   2-Oxoglutarate + proton + Isochorismate → 2-Succinyl-5-enolpyruvyl-6-hydroxy-3-cyclohexene-1-carboxylate + Carbon dioxide  (cytosol)
   Genes: 1182710.3.2913.peg

28. 2-succinyl-6-hydroxy-2,4-cyclohexadiene-1-carboxylate synthase, EC 4.2.99.20
   2-Succinyl-5-enolpyruvyl-6-hydroxy-3-cyclohexene-1-carboxylate → 2-Succinyl-6-hydroxy-2,4-cyclohexadiene-1-carboxylate + Pyruvate  (cytosol)
   Genes: 1182710.3.2912.peg

Genes: 1182710.3.1130_16.peg, 1182710.3.3588.peg, 1182710.3.4565.peg, 1182710.3.4776_1.peg, 1182710.3.4665.peg, A1Y7_RS10205, 1182710.3.2879_11.peg, 1182710.3.4777_4.peg, 1182710.3.1057.peg, 1182710.3.2914.peg, 1182710.3.2317.peg, 1182710.3.3587.peg, 1182710.3.2911.peg, 1182710.3.4573_6.peg, 1182710.3.2913.peg, 1182710.3.2912.peg, 1182710.3.2909.peg, 1182710.3.2910.peg

Subsystem: Ubiquinone and other terpenoid-quinone biosynthesis